Path2Models BMID000000142233: Vitamin B6 metabolism
Organism: Escherichia coli O150:H5 (strain SE15)
24 reactions and 16 genes.
The model assigns no subsystems; reactions are grouped by the KEGG pathway of their KEGG reaction, so a group may be only a fragment of its pathway. Arrows are two-way because the pipeline did not curate directions.

- H2O + pyridoxamine 5'-phosphate(1-) + dioxygen ⇌ NH4(+) + pyridoxal 5'-phosphate + hydrogen peroxide in the intracellular. Pyridoxamine-5'-phosphate:oxygen oxidoreductase (deaminating) (EC 1.4.3.5), encoded by ECSF_1501.
- H2O + dioxygen + pyridoxaminium(1+) ⇌ NH4(+) + hydrogen peroxide + pyridoxal in the intracellular. Pyridoxamine:oxygen oxidoreductase (deaminating) (EC 1.4.3.5), encoded by ECSF_1501.
- H(+) + 2-(acetamidomethylidene)succinate(2-) + 2 H2O ⇌ CO(2) + NH4(+) + 4-oxobutanoate + acetate in the intracellular. 2-(Acetamidomethylene)succinate amidohydrolase (deaminating, decarboxylating) (EC 3.5.1.29), no gene assigned.
- 2 H(+) + (2S)-2-amino-3-oxo-4-(phosphonatooxy)butanoate ⇌ 3-ammonio-2-oxopropyl phosphate(1-) + CO(2) in the intracellular. R07406 (EC 1.1.1.262), no gene assigned.
- H(+) + 2 H2O + pyridoxine 5'-phosphate(2-) + phosphate ⇌ 3-ammonio-2-oxopropyl phosphate(1-) + 1-deoxy-D-xylulose 5-phosphate(2-) in the intracellular. pyridoxine 5'-phosphate synthase (EC 2.6.99.2), encoded by ECSF_2403.
- H(+) + 5-hydroxy-6-methylpyridine-3,4-dicarboxylate ⇌ CO(2) + 5-hydroxy-6-methylpyridine-3-carboxylate in the intracellular. 3-Hydroxy-2-methylpyridine-4,5-dicarboxylate 4-carboxy-lyase (EC 4.1.1.51), no gene assigned.
- 5-hydroxy-6-methylpyridine-3-carboxylate + dioxygen + NADPH ⇌ 2-(acetamidomethylidene)succinate(2-) + NADP(+) in the intracellular. 3-hydroxy-2-methylpyridine-5-carboxylate,NADPH:oxygen oxidoreductase (decyclizing) (EC 1.14.12.4), no gene assigned.
- H(+) + pyridoxal + NADPH ⇌ pyridoxine + NADP(+) in the intracellular. Pyridoxine:NADP+ 4-oxidoreductase (EC 1.1.1.65), encoded by ECSF_1501.
- H(+) + pyridoxine 5'-phosphate(2-) + ADP ⇌ ATP + pyridoxine in the intracellular. ATP:pyridoxine 5'-phosphotransferase (EC 2.7.1.-, 2.7.1.35), encoded by ECSF_1499 or ECSF_2282 or MetaCyc_GIA0_2328_MONOMER.
- dioxygen + pyridoxine ⇌ hydrogen peroxide + pyridoxal in the intracellular. Pyridoxine:oxygen oxidoreductase (deaminating) (EC 1.1.3.12, 1.4.3.5), encoded by ECSF_1501.
- H(+) + pyridoxal 5'-phosphate + ADP ⇌ ATP + pyridoxal in the intracellular. ATP:pyridoxal 5'-phosphotransferase (EC 2.7.1.35), encoded by ECSF_1499 or ECSF_2282 or MetaCyc_GIA0_2328_MONOMER.
- pyridoxal + phosphate ⇌ pyridoxal 5'-phosphate + H2O in the intracellular. pyridoxal-5'-phosphate phosphohydrolase (EC 3.1.3.74), encoded by ECSF_1499 or ECSF_2282.
- dioxygen + pyridoxine 5'-phosphate(2-) ⇌ pyridoxal 5'-phosphate + hydrogen peroxide in the intracellular. Pyridoxine 5-phosphate:oxygen oxidoreductase (EC 1.4.3.5), encoded by ECSF_1501 or MetaCyc_GIA0_1529_MONOMER.
- pyruvate + pyridoxaminium(1+) ⇌ pyridoxal + L-alanine zwitterion in the intracellular. Pyridoxamine:pyruvate aminotransferase (EC 2.6.1.30), no gene assigned.
- H(+) + NADH(2-) + 4-pyridoxolactone ⇌ pyridoxal + NAD(+) in the intracellular. Pyridoxal:NAD+ 4-oxidoreductase (EC 1.1.1.107), encoded by MetaCyc_GIA0_1018_MONOMER.
- 2 H(+) + NADH(2-) + (2S)-2-amino-3-oxo-4-(phosphonatooxy)butanoate ⇌ 4-(phosphonooxy)-L-threonine + NAD(+) in the intracellular. NAD-dependent threonine 4-phosphate dehydrogenase (EC 1.1.1.262), encoded by ECSF_0059 or ECSF_0616.
- H(+) + NADH(2-) + (R)-3-hydroxy-2-oxo-4-(phosphonatoooxy)butanoate ⇌ 4-O-phosphonato-D-erythronate(3-) + NAD(+) in the intracellular. 4-phospho-D-erythronate:NAD+ 2-oxidoreductase (EC 1.1.1.290), encoded by ECSF_2197.
- H2O + D-erythrose 4-phosphate(2-) + NAD(+) ⇌ 2 H(+) + NADH(2-) + 4-O-phosphonato-D-erythronate(3-) in the intracellular. D-erythrose 4-phosphate:NAD+ oxidoreductase (EC 1.2.1.72), encoded by ECSF_2719 or MetaCyc_GIA0_2778_MONOMER.
- H2O + 4-(phosphonooxy)-L-threonine ⇌ 4-hydroxy-L-threonine + phosphate in the intracellular. O-Phospho-4-hydroxy-L-threonine phospho-lyase (adding water) (EC 4.2.3.1), encoded by ECSF_0004.
- 2-oxoglutarate + 4-(phosphonooxy)-L-threonine ⇌ (R)-3-hydroxy-2-oxo-4-(phosphonatoooxy)butanoate + L-glutamate in the intracellular. O-Phospho-4-hydroxy-L-threonine:2-oxoglutarate aminotransferase (EC 2.6.1.52), encoded by ECSF_0828 or MetaCyc_GIA0_852_MONOMER.
- H2O + pyridoxine 5'-phosphate(2-) ⇌ pyridoxine + phosphate in the intracellular. pyridoxine-5'-phosphate phosphohydrolase (EC 3.1.3.74), encoded by ECSF_1499 or ECSF_2282.
- H(+) + pyridoxamine 5'-phosphate(1-) + ADP ⇌ ATP + pyridoxaminium(1+) in the intracellular. ATP:pyridoxal 5'-phosphotransferase (EC 2.7.1.35), encoded by ECSF_1499 or ECSF_2282 or MetaCyc_GIA0_1527_MONOMER or MetaCyc_GIA0_2328_MONOMER.
- H2O + pyridoxamine 5'-phosphate(1-) ⇌ pyridoxaminium(1+) + phosphate in the intracellular. pyridoxamine-5'-phosphate phosphohydrolase (EC 3.1.3.74), encoded by ECSF_1499 or ECSF_2282.
- H(+) + 4-pyridoxate ⇌ 4-pyridoxolactone + H2O in the intracellular. 4-Pyridoxolactone lactonohydrolase (EC 3.1.1.27), no gene assigned.